Degradation of aromatic compounds - Xanthomonas hortorum
KEGG pathway xhr01220
Organism: Xanthomonas hortorum (Prokaryotes > Bacteria > other Gammaproteobacteria > Xanthomonas)
Derived from the reference map by orthology, which does not show that the pathway is active here.
Class: Pathway map

Microorganisms are known to be capable of degrading diverse chemical substances including man-made chemicals in the environment that are mostly aromatic compounds. This diagram illustrates combination patterns of reaction modules for biodegradation of aromatic compounds, consisting of three main types of ring dihydroxylation modules, followed by meta- or ortho-cleavage modules, together with an optional preprocessing module for converting methyl group to carboxyl group on the aromatic ring.

Reactions:
- 2-Hydroxy-2,4-pentadienoate => 4-Hydroxy-2-oxopentanoate. 2-Hydroxy-2,4-pentadienoate + H2O <=> 4-Hydroxy-2-oxopentanoate (R02601, EC 4.2.1.80). Catalysed by 2-keto-4-pentenoate hydratase: XJ27_16490.
- trans-Cinnamate => cis-3-(3-Carboxyethenyl)-3,5-cyclohexadiene-1,2-diol. trans-Cinnamate + Oxygen + NADH + H+ <=> cis-3-(3-Carboxyethenyl)-3,5-cyclohexadiene-1,2-diol + NAD+ (R06783, EC 1.14.12.19). Catalysed by 3-phenylpropionate/trans-cinnamate dioxygenase ferredoxin component: XJ27_01535.
- p-Tolualdehyde => Toluate. p-Tolualdehyde + NADP+ + H2O <=> Toluate + NADPH + H+ (R05289, EC 1.2.1.28). Catalysed by benzaldehyde dehydrogenase (NAD): XJ27_17580.
- 2-Methylbenzaldehyde => o-Toluate. 2-Methylbenzaldehyde + NADP+ + H2O <=> o-Toluate + NADPH + H+ (R05663, EC 1.2.1.28). Catalysed by benzaldehyde dehydrogenase (NAD): XJ27_17580.
- 3-Methylbenzaldehyde => m-Methylbenzoate. 3-Methylbenzaldehyde + NADP+ + H2O <=> m-Methylbenzoate + NADPH + H+ (R05664, EC 1.2.1.28). Catalysed by benzaldehyde dehydrogenase (NAD): XJ27_17580.
- 2-Oxo-2,3-dihydrofuran-5-acetate => 3-Oxoadipate. 2-Oxo-2,3-dihydrofuran-5-acetate + H2O <=> 3-Oxoadipate (R02991, EC 3.1.1.24). Catalysed by 3-oxoadipate enol-lactonase: XJ27_17665.
- Benzaldehyde => Benzoate. Benzaldehyde + NAD+ + H2O <=> Benzoate + NADH + H+ (R01419, EC 1.2.1.28). Catalysed by benzaldehyde dehydrogenase (NAD): XJ27_17580.
- 3,4-Dihydroxybenzoate => 3-Carboxy-cis,cis-muconate. 3,4-Dihydroxybenzoate + Oxygen <=> 3-Carboxy-cis,cis-muconate (R01631, EC 1.13.11.3). Catalysed by protocatechuate 3,4-dioxygenase, alpha subunit: XJ27_17655; protocatechuate 3,4-dioxygenase, beta subunit: XJ27_17650.
- 3-Carboxy-cis,cis-muconate => 2-Carboxy-2,5-dihydro-5-oxofuran-2-acetate. 2-Carboxy-2,5-dihydro-5-oxofuran-2-acetate <=> 3-Carboxy-cis,cis-muconate (R03307, EC 5.5.1.2). Catalysed by 3-carboxy-cis,cis-muconate cycloisomerase: XJ27_17660.
- 2-Carboxy-2,5-dihydro-5-oxofuran-2-acetate => 2-Oxo-2,3-dihydrofuran-5-acetate. 2-Carboxy-2,5-dihydro-5-oxofuran-2-acetate <=> 2-Oxo-2,3-dihydrofuran-5-acetate + CO2 (R03470, EC 4.1.1.44). Catalysed by 4-carboxymuconolactone decarboxylase: XJ27_17670.
- 4-Hydroxybenzoate => 3,4-Dihydroxybenzoate. 4-Hydroxybenzoate + Oxygen + NADPH + H+ <=> 3,4-Dihydroxybenzoate + NADP+ + H2O (R01298, EC 1.14.13.2). Catalysed by p-hydroxybenzoate 3-monooxygenase: XJ27_17590.
- 3-Hydroxybenzaldehyde => 3-Hydroxybenzoate. 3-Hydroxybenzaldehyde + NAD+ + H2O <=> 3-Hydroxybenzoate + NADH + H+ (R07667, EC 1.2.1.28). Catalysed by benzaldehyde dehydrogenase (NAD): XJ27_17580.
- epsilon-Caprolactone => 6-Hydroxyhexanoic acid. epsilon-Caprolactone + H2O <=> 6-Hydroxyhexanoic acid (R03751, EC 3.1.1.17). Catalysed by gluconolactonase: XJ27_10960, XJ27_14895.
- Phenylpropanoate => cis-3-(Carboxy-ethyl)-3,5-cyclo-hexadiene-1,2-diol. Phenylpropanoate + Oxygen + NADH + H+ <=> cis-3-(Carboxy-ethyl)-3,5-cyclo-hexadiene-1,2-diol + NAD+ (R06782, EC 1.14.12.19). Catalysed by 3-phenylpropionate/trans-cinnamate dioxygenase ferredoxin component: XJ27_01535.
- 1-Hydroxymethylnaphthalene => 1-Naphthaldehyde. 1-Hydroxymethylnaphthalene + NAD+ <=> 1-Naphthaldehyde + NADH + H+ (R06917, EC 1.1.1.1). Catalysed by S-(hydroxymethyl)glutathione dehydrogenase / alcohol dehydrogenase: XJ27_19380, XJ27_19780; alcohol dehydrogenase, propanol-preferring: XJ27_16235.
- (2-Naphthyl)methanol => 2-Naphthaldehyde. (2-Naphthyl)methanol + NAD+ <=> 2-Naphthaldehyde + NADH + H+ (R06927, EC 1.1.1.1). Catalysed by S-(hydroxymethyl)glutathione dehydrogenase / alcohol dehydrogenase: XJ27_19380, XJ27_19780; alcohol dehydrogenase, propanol-preferring: XJ27_16235.
